Porphyrin and chlorophyll metabolism in Marinithermus hydrothermalis DSM 14884
Subsystem of KBase model GCF_000195335.1, a genome-scale metabolic model of Marinithermus hydrothermalis DSM 14884. It holds 23 reactions and 14 genes.
The model file names no subsystems; reactions are grouped by the subsystem or pathway that their identifiers have in BiGG, VMH, KEGG or MetaCyc, so a group may be only a fragment of its pathway.

1. Uroporphyrinogen I carboxy-lyase, EC 4.1.1.37
   4 H+ + UroporphyrinogenI <=> 4 CO2 + CoproporphyrinogenI  (cytosol)
   Genes: MARKY_RS05715

2. 5-aminolevulinate hydro-lyase (adding 5-aminolevulinate and cyclizing; porphobilinogen-forming), EC 4.2.1.24
   2 5-Aminolevulinate => 2 H2O + H+ + Porphobilinogen  (cytosol)
   Genes: MARKY_RS04225

3. porphobilinogen:(4-[2-carboxyethyl]-3-[carboxymethyl]pyrrol-2-yl)methyltransferase (hydrolysing), EC 2.5.1.61, 4.3.1.8
   H2O + 4 Porphobilinogen => 4 NH3 + Hydroxymethylbilane  (cytosol)
   Genes: MARKY_RS01465

4. Hydroxymethylbilane hydro-lyase(cyclizing), EC 4.2.1.75
   Hydroxymethylbilane <=> H2O + UroporphyrinogenIII  (cytosol)
   Genes: MARKY_RS08475

5. Uroporphyrinogen-III carboxy-lyase, EC 4.1.1.37
   4 H+ + UroporphyrinogenIII <=> 4 CO2 + CoproporphyrinogenIII  (cytosol)
   Genes: MARKY_RS05715

6. coproporphyrinogen-III:S-adenosyl-L-methionine oxidoreductase(decarboxylating), EC 1.3.98.3, 1.3.99.22
   2 S-Adenosyl-L-methionine + CoproporphyrinogenIII <=> 2 CO2 + 2 L-Methionine + ProtoporphyrinogenIX + 2 5'-Deoxyadenosine  (cytosol)
   Genes: MARKY_RS08485

7. Protoporphyrinogen-IX:oxygen oxidoreductase, EC 1.3.3.4
   3 O2 + 2 ProtoporphyrinogenIX <=> 6 H2O + 2 Protoporphyrin  (cytosol)
   Genes: MARKY_RS05705

8. protoheme ferro-lyase (protoporphyrin-forming), EC 4.99.1.1
   Protoporphyrin + Fe2+ <=> Heme + 2 H+  (cytosol)
   Genes: MARKY_RS05710

9. protoheme IX farnesyltransferase, EC 2.5.1.-
   H2O + Heme + Farnesyldiphosphate <=> PPi + H+ + hemeO  (cytosol)
   Genes: MARKY_RS09835

10. Coproporphyrinogen:oxygen oxidoreductase(decarboxylating), EC 1.3.3.3
   O2 + 2 H+ + CoproporphyrinogenIII => 2 H2O + 2 CO2 + ProtoporphyrinogenIX  (cytosol)

11. (S)-4-Amino-5-oxopentanoate 4,5-aminomutase, EC 5.4.3.8
   5-Aminolevulinate <=> L-Glutamate1-semialdehyde  (cytosol)
   Genes: MARKY_RS06745

12. L-glutamate-semialdehyde: NADP+ oxidoreductase(L-glutamyl-tRNA(Glu)-forming), EC 1.2.1.70
   NADPH + H+ + L-Glutamyl-tRNA-Glu <=> NADP + L-Glutamate1-semialdehyde + tRNA-Glu  (cytosol)
   Genes: MARKY_RS08470

13. L-Glutamate:tRNA(Glu) ligase (AMP-forming), EC 6.1.1.17, 6.1.1.24
   ATP + L-Glutamate + tRNA-Glu => PPi + AMP + H+ + L-Glutamyl-tRNA-Glu  (cytosol)
   Genes: MARKY_RS03905

14. adenosylcobyric acid synthase (glutamine-hydrolysing), EC 6.3.5.10
   4 H2O + 4 ATP + 4 L-Glutamine + Adenosyl cobyrinate diamide <=> 4 ADP + 4 Phosphate + 4 L-Glutamate + 4 H+ + Adenosylcobyric acid  (cytosol)
   Genes: MARKY_RS10020

15. Nicotinate-nucleotide:dimethylbenzimidazole phospho-D-ribosyltransferase, EC 2.4.2.21
   Nicotinate ribonucleotide + Dimethylbenzimidazole <=> H+ + Niacin + alpha-Ribazole 5'-phosphate  (cytosol)
   Genes: MARKY_RS10015

16. alpha-ribazole 5-phosphate phosphatase, EC 3.1.3.73
   H2O + alpha-Ribazole 5'-phosphate => Phosphate + alpha-Ribazole  (cytosol)

17. Adenosylcobalamin 5'-phosphate synthase, EC 2.7.8.26
   alpha-Ribazole + Adenosylcobinamide-GDP <=> H+ + GMP + Calomide  (cytosol)
   Genes: MARKY_RS10010

18. ATP:cobinamide Cobeta-adenosyltransferase, EC 2.5.1.17
   ATP + H+ + Cobinamide => Triphosphate + Adenosyl cobinamide  (cytosol)

19. Adenosyl cobinamide kinase, EC 2.7.1.156
   ATP + Adenosyl cobinamide => ADP + H+ + Adenosyl cobinamide phosphate  (cytosol)

20. Adenosyl cobinamide phosphate guanyltransferase, EC 2.7.7.62
   GTP + Adenosyl cobinamide phosphate => PPi + H+ + Adenosylcobinamide-GDP  (cytosol)

21. S-Adenosyl-L-methionine:uroporphyrin-III C-methyltransferase, EC 1.3.1.76
   NAD + Precorrin 2 => NADH + 2 H+ + Sirohydrochlorin  (cytosol)

22. S-Adenosyl-L-methionine:uroporphyrin-III C-methyltransferase, EC 4.99.1.4
   Sirohydrochlorin + Fe2+ => 2 H+ + Siroheme  (cytosol)

23. Fe(II):oxygen oxidoreductase, EC 1.16.3.1
   2 H2O + 4 fe3 => O2 + 4 H+ + 4 Fe2+  (cytosol)

Genes: MARKY_RS05715, MARKY_RS01465, MARKY_RS08475, MARKY_RS03905, MARKY_RS04225, MARKY_RS06745, MARKY_RS10020, MARKY_RS08485, MARKY_RS09835, MARKY_RS10010, MARKY_RS05705, MARKY_RS10015, MARKY_RS08470, MARKY_RS05710